One subsystem of PmegMOA_fromBsubt (HSalasPedr/TFM_HugoSalas), a genome-scale metabolic model of Bacillus subtilis subsp. subtilis str. 168: 27 reactions and 22 genes.
The model file names no subsystems; reactions are grouped by the subsystem or pathway that their identifiers have in BiGG, VMH, KEGG or MetaCyc, so a group may be only a fragment of its pathway.

- Acetoacetate [extracellular space] + H+ [extracellular space] <-> Acetoacetate [cytosol] + H+ [cytosol]. Acetoacetate transport via proton symport, no gene assigned.
- N-Acetylneuraminate [extracellular space] + H+ [extracellular space] -> N-Acetylneuraminate [cytosol] + H+ [cytosol]. N-acetylneuraminate proton symport, no gene assigned.
- Acetate [extracellular space] + H+ [extracellular space] <-> Acetate [cytosol] + H+ [cytosol]. Acetate reversible transport via proton symport, no gene assigned.
- Adenine [extracellular space] + H+ [extracellular space] -> Adenine [cytosol] + H+ [cytosol]. Adenine transport in via proton symport, no gene assigned.
- D Arabinose [extracellular space] <-> D Arabinose [cytosol]. D arabinose reversible transport, no gene assigned.
- CO2 [extracellular space] <-> CO2 [cytosol]. CO2 transporter via diffusion, no gene assigned.
- L-Alanine [extracellular space] + H+ [extracellular space] -> L-Alanine [cytosol] + H+ [cytosol]. L alanine reversible transport via proton symport, encoded by alaP or glnT.
- Deoxycytidine [extracellular space] + H+ [extracellular space] -> Deoxycytidine [cytosol] + H+ [cytosol]. Deoxycytidine transport in via proton symport, encoded by nupG or yutK.
- Citrate [extracellular space] + H+ [extracellular space] <-> Citrate [cytosol] + H+ [cytosol]. Citrate reversible transport via symport, encoded by yraO.
- D-Glucosamine 6-phosphate [extracellular space] <-> D-Glucosamine 6-phosphate [cytosol]. D glucosamine 6 phosphate reversible uniport, no gene assigned.
- Glycine [extracellular space] + H+ [extracellular space] <-> Glycine [cytosol] + H+ [cytosol]. Glycine reversible transport via proton symport, no gene assigned.
- H2O [extracellular space] <-> H2O [cytosol]. H2O transport via diffusion, no gene assigned.
- Glycerol [cytosol] <-> Glycerol [extracellular space]. Glycerol transport via channel, encoded by glpF.
- ATP [cytosol] + Deoxyribose [extracellular space] + H2O [cytosol] -> ADP [cytosol] + Deoxyribose [cytosol] + H+ [cytosol] + Phosphate [cytosol]. Deoxyribose transport via ABC system, encoded by rbsA and rbsB and rbsC and rbsD.
- H+ [extracellular space] + Hypoxanthine [extracellular space] -> H+ [cytosol] + Hypoxanthine [cytosol]. Hypoxanthine reversible transport via proton symport, encoded by pbuG or pbuO.
- Guanine [extracellular space] + H+ [extracellular space] -> Guanine [cytosol] + H+ [cytosol]. Guanine reversible transport via proton symport, encoded by pbuG or pbuO.
- H+ [extracellular space] + Melibiose [extracellular space] -> H+ [cytosol] + Melibiose [cytosol]. Melibiose transport in via symport, no gene assigned.
- Nicotinate [extracellular space] -> Nicotinate [cytosol]. Nicotinic acid transport, no gene assigned.
- O2 [extracellular space] <-> O2 [cytosol]. O2 transport  diffusion, no gene assigned.
- H+ [extracellular space] + Sodium [cytosol] -> H+ [cytosol] + Sodium [extracellular space]. Sodium proton antiporter  HNA is 11, encoded by mrpA or khtU or mrpB or mrpC or mrpF or kefQ.
- H+ [extracellular space] + Pyruvate [extracellular space] <-> H+ [cytosol] + Pyruvate [cytosol]. Pyruvate transport in via proton symport, no gene assigned.
- L Sorbose [extracellular space] <-> L Sorbose [cytosol]. L sorbose reversible transport, no gene assigned.
- H+ [extracellular space] + Phosphate [extracellular space] <-> H+ [cytosol] + Phosphate [cytosol]. Phosphate reversible transport via symport, encoded by pitB.
- H+ [extracellular space] + (R)-Pantothenate [extracellular space] <-> H+ [cytosol] + (R)-Pantothenate [cytosol]. Pantothenate reversible transport via proton symport, encoded by yodF.
- H+ [extracellular space] + L-Proline [extracellular space] -> H+ [cytosol] + L-Proline [cytosol]. L proline reversible transport via proton symport, encoded by opuE or putP.
- Urea [extracellular space] <-> Urea [cytosol]. Urea transport via facilitate diffusion, no gene assigned.
- H+ [extracellular space] + Uridine [extracellular space] -> H+ [cytosol] + Uridine [cytosol]. Uridine transport in via proton symport, encoded by nupG or yutK.

Subsystem: Transport, extracellular